One subsystem of Negativibacillus_faecipullorum_corn_gapFilled_adapted (ParkinsonLab/Chicken_microbiome), a genome-scale metabolic model of an organism or community that the file does not name: 4 reactions and 1 gene.

1. 3alpha-Hydroxy-5beta-cholanate:NAD+ oxidoreductase, EC 1.1.1.52
   NAD + Lithocholate <-> H+ + NADH + 3-Oxo-5beta-cholanate  (cytosol)
   Genes: k141_1327_1388_3

2. 3,7,12-trioxo-5beta-cholanate dehydrogenase, EC 1.1.1.52
   NAD + Cholate <-> H+ + NADH + (5beta,7alpha,12alpha)-7,12-dihydroxy-3-oxocholan-24-oate  (cytosol)
   Genes: k141_1327_1388_3

3. 3alpha-hydroxycholanate dehydrogenase (NAD+) utilizing DCA, EC 1.1.1.52
   NAD + Deoxycholate <-> H+ + NADH + (5beta,12alpha)-12-hydroxy-3-oxocholan-24-oate  (cytosol)
   Genes: k141_1327_1388_3

4. 3-alpha hydroxysteroid dehydrogenase, NAD+ dependent, EC 1.1.1.52
   NAD [cytosol] + Cholate [extracellular space] <-> H+ [cytosol] + NADH [cytosol] + (5beta,7alpha,12alpha)-7,12-dihydroxy-3-oxocholan-24-oate [extracellular space]
   Genes: k141_1327_1388_3

Subsystem: bile acid 7alpha-dehydroxylation